A KEGG organism pathway
Organism: Saccharolobus islandicus L.S.2.15 (Prokaryotes > Archaea > Thermoproteota > Saccharolobus)
Projected from a reference pathway through KEGG orthologs, so not all of it need apply to this organism.

[Reaction sequence 1 (genes listed for only part of it)]
1) Pyruvate + Thiamin diphosphate => 2-(alpha-Hydroxyethyl)thiamine diphosphate. Reaction R00014. No gene is listed for this step.
2) 2-(alpha-Hydroxyethyl)thiamine diphosphate + Enzyme N6-(lipoyl)lysine => [Dihydrolipoyllysine-residue acetyltransferase] S-acetyldihydrolipoyllysine + Thiamin diphosphate. Reaction R03270. No gene is listed for this step.
3) [Dihydrolipoyllysine-residue acetyltransferase] S-acetyldihydrolipoyllysine <=> Acetyl-CoA + Enzyme N6-(dihydrolipoyl)lysine. Acetyl-CoA + Enzyme N6-(dihydrolipoyl)lysine <=> CoA + [Dihydrolipoyllysine-residue acetyltransferase] S-acetyldihydrolipoyllysine (R02569, EC 2.3.1.12). Catalysed by pyruvate dehydrogenase E2 component (dihydrolipoyllysine-residue acetyltransferase): LS215_0774.
- Alternative to steps 1-3: Pyruvate => Acetyl-CoA. Pyruvate + CoA + NAD+ <=> Acetyl-CoA + CO2 + NADH + H+ (R00209, EC 1.2.1.104). Catalysed by dihydrolipoyl dehydrogenase: LS215_0778, LS215_1202, LS215_2910; pyruvate dehydrogenase E2 component (dihydrolipoyllysine-residue acetyltransferase): LS215_0774. Alternatively: 2 Reduced ferredoxin + Acetyl-CoA + CO2 + 2 H+ <=> 2 Oxidized ferredoxin + Pyruvate + CoA (R01196, EC 1.2.7.1, 1.2.7.11). Catalysed by pyruvate ferredoxin oxidoreductase alpha subunit: LS215_0369, LS215_2727; pyruvate ferredoxin oxidoreductase beta subunit: LS215_0368, LS215_0395, LS215_2728; pyruvate ferredoxin oxidoreductase delta subunit: LS215_0370, LS215_0397, LS215_2726; pyruvate ferredoxin oxidoreductase gamma subunit: LS215_0398, LS215_2725; 2-oxoglutarate/2-oxoacid ferredoxin oxidoreductase subunit alpha: LS215_2658; 2-oxoglutarate/2-oxoacid ferredoxin oxidoreductase subunit beta: LS215_2657.
4) Enzyme N6-(dihydrolipoyl)lysine <=> Enzyme N6-(lipoyl)lysine. Enzyme N6-(dihydrolipoyl)lysine + NAD+ <=> Enzyme N6-(lipoyl)lysine + NADH + H+ (R07618, EC 1.8.1.4). Catalysed by dihydrolipoyl dehydrogenase: LS215_0778, LS215_1202, LS215_2910.

[Reaction sequence 2]
1) Phosphoenolpyruvate + CO2 => Oxaloacetate. Orthophosphate + Oxaloacetate <=> H2O + Phosphoenolpyruvate + CO2 (R00345, EC 4.1.1.31). Catalysed by phosphoenolpyruvate carboxylase: LS215_0069.
2) Oxaloacetate <=> (S)-Malate. (S)-Malate + NAD+ <=> Oxaloacetate + NADH + H+ (R00342, EC 1.1.1.37). Catalysed by malate dehydrogenase: LS215_2892.

[Further reactions]
- Pyruvate <=> Phosphoenolpyruvate. ATP + Pyruvate + H2O <=> AMP + Phosphoenolpyruvate + Orthophosphate (R00199, EC 2.7.9.2). Catalysed by pyruvate, water dikinase: LS215_1423.
- Phosphoenolpyruvate => Pyruvate. ATP + Pyruvate <=> ADP + Phosphoenolpyruvate (R00200, EC 2.7.1.40). Catalysed by pyruvate kinase: LS215_1329.
- Acetyl phosphate => Acetate. Acetyl phosphate + H2O <=> Acetate + Orthophosphate (R00317, EC 3.6.1.7). Catalysed by acylphosphatase: LS215_1420.
- Acetate <=> Acetyl-CoA. ATP + Acetate + CoA <=> ADP + Acetyl-CoA + Orthophosphate (R00229, EC 6.2.1.13). Catalysed by acetate---CoA ligase (ADP-forming): LS215_0884.
- Acetate <=> Acetyl adenylate. ATP + Acetate <=> Diphosphate + Acetyl adenylate (R00316, EC 6.2.1.1). Catalysed by acetyl-CoA synthetase: LS215_0033, LS215_0753, LS215_0798, LS215_0802, LS215_0923, LS215_0941, LS215_0991, LS215_1000, LS215_2617.
- Acetyl adenylate <=> Acetyl-CoA. Acetyl adenylate + CoA <=> AMP + Acetyl-CoA (R00236, EC 6.2.1.1). Catalysed by acetyl-CoA synthetase: LS215_0033, LS215_0753, LS215_0798, LS215_0802, LS215_0923, LS215_0941, LS215_0991, LS215_1000, LS215_2617.
- Acetyl-CoA => Acetoacetyl-CoA. 2 Acetyl-CoA <=> CoA + Acetoacetyl-CoA (R00238, EC 2.3.1.9). Catalysed by acetyl-CoA C-acetyltransferase: LS215_0204, LS215_0791, LS215_0943, LS215_0944, LS215_1694, LS215_2607, LS215_2780, LS215_2849.
- Acetyl-CoA => (S)-Malate. (S)-Malate + CoA <=> Acetyl-CoA + H2O + Glyoxylate (R00472, EC 2.3.3.9). Catalysed by malate synthase: LS215_1003.
- (S)-Malate <=> Pyruvate. (S)-Malate + NAD+ <=> Pyruvate + CO2 + NADH + H+ (R00214, EC 1.1.1.38). Catalysed by malate dehydrogenase (oxaloacetate-decarboxylating): LS215_2611.
- Acetyl-CoA => alpha-Isopropylmalate. alpha-Isopropylmalate + CoA <=> Acetyl-CoA + 3-Methyl-2-oxobutanoic acid + H2O (R01213, EC 2.3.3.13). Catalysed by 2-isopropylmalate synthase: LS215_1332, LS215_2164.
- (R)-Lactate => Pyruvate. (R)-Lactate + 2 Ferricytochrome c <=> Pyruvate + 2 Ferrocytochrome c + 2 H+ (R00197, EC 1.1.2.4). Catalysed by D-lactate dehydrogenase (cytochrome): LS215_2373.
- Phosphoenolpyruvate => Pyruvate. Nucleoside triphosphate + Pyruvate <=> NDP + Phosphoenolpyruvate (R02320, EC 2.7.1.40). Catalysed by pyruvate kinase: LS215_1329.
- Oxaloacetate <=> Phosphoenolpyruvate. GTP + Oxaloacetate <=> GDP + Phosphoenolpyruvate + CO2 (R00431, EC 4.1.1.32). Catalysed by phosphoenolpyruvate carboxykinase (GTP): LS215_0433.
- Oxaloacetate <=> Phosphoenolpyruvate. ITP + Oxaloacetate <=> IDP + Phosphoenolpyruvate + CO2 (R00726, EC 4.1.1.32). Catalysed by phosphoenolpyruvate carboxykinase (GTP): LS215_0433.
- (S)-Malate <=> Fumarate. (S)-Malate <=> Fumarate + H2O (R01082, EC 4.2.1.2). Catalysed by fumarate hydratase, class II: LS215_1243.
- Ethanol <=> Acetaldehyde. Ethanol + NAD+ <=> Acetaldehyde + NADH + H+ (R00754, EC 1.1.1.1). Catalysed by alcohol dehydrogenase, propanol-preferring: LS215_0320, LS215_0432, LS215_0750.

[Compounds on the reference map, across all species]
Pyruvate; Acetyl-CoA; Acetate; Oxaloacetate; Succinate; Formate; Thiamin diphosphate; Phosphoenolpyruvate; Malonyl-CoA; Acetaldehyde; Fumarate; (S)-Malate; (S)-Lactate; Acetyl phosphate; (R)-Lactate; Acetoacetyl-CoA; (S)-Lactaldehyde; Ethanol; Methylglyoxal; (R)-Lactaldehyde; (R)-2-Hydroxybutane-1,2,4-tricarboxylate; (R)-2-Ethylmalate; alpha-Isopropylmalate; Acetylenedicarboxylate; (R)-S-Lactoylglutathione; 2-Hydroxyethylenedicarboxylate; 2-(alpha-Hydroxyethyl)thiamine diphosphate; Acetyl adenylate; 2-Propylmalate; Enzyme N6-(lipoyl)lysine; Enzyme N6-(dihydrolipoyl)lysine; [Dihydrolipoyllysine-residue acetyltransferase] S-acetyldihydrolipoyllysine

This pathway is Pyruvate metabolism - Saccharolobus islandicus L.S.2.15.
KEGG pathway sis00620
Class: Metabolism > Carbohydrate metabolism

[Modules complete in this genome]
- CAM (Crassulacean acid metabolism), dark (M00168)
- Pyruvate oxidation, pyruvate => acetyl-CoA (M00307)

[Related pathways]
- Glycolysis / Gluconeogenesis; Citrate cycle (TCA cycle); Fatty acid biosynthesis; Alanine, aspartate and glutamate metabolism; Glycine, serine and threonine metabolism; Valine, leucine and isoleucine biosynthesis; Lysine biosynthesis; Glyoxylate and dicarboxylate metabolism; Propanoate metabolism; Butanoate metabolism; Nicotinate and nicotinamide metabolism
